TRUNC_050 (petemeng/metagenomics-best-practices): PWY-8279
Organism: an organism or community that the file does not name
106 reactions and 7 genes.

1. Butanoate:CoA ligase (AMP-forming), EC 6.2.1.2, 6.2.1.3
   ATP + CoA + Butyrate -> H+ + AMP + PPi + Butyryl-CoA  (cytosol)
   Genes: TRUNC_050__k141_30242_2

2. Palmitate:CoA ligase (AMP-forming), EC 6.2.1.2, 6.2.1.3
   ATP + CoA + Palmitate -> H+ + AMP + PPi + Palmitoyl-CoA  (cytosol)
   Genes: TRUNC_050__k141_30242_2

3. FACOAL140(ISO), EC 6.2.1.2, 6.2.1.3
   ATP + CoA + fa1 -> AMP + PPi + fa1coa  (cytosol)
   Genes: TRUNC_050__k141_30242_2

4. FACOAL150(anteiso), EC 6.2.1.2, 6.2.1.3
   ATP + CoA + fa4 -> AMP + PPi + fa4coa  (cytosol)
   Genes: TRUNC_050__k141_30242_2

5. FACOAL150(ISO), EC 6.2.1.2, 6.2.1.3
   ATP + CoA + fa3 -> AMP + PPi + fa3coa  (cytosol)
   Genes: TRUNC_050__k141_30242_2

6. FACOAL160(ISO), EC 6.2.1.2, 6.2.1.3
   ATP + CoA + fa6 -> AMP + PPi + fa6coa  (cytosol)
   Genes: TRUNC_050__k141_30242_2

7. FACOAL170(anteiso), EC 6.2.1.2, 6.2.1.3
   ATP + CoA + fa12 -> AMP + PPi + fa12coa  (cytosol)
   Genes: TRUNC_050__k141_30242_2

8. FACOAL170(ISO), EC 6.2.1.2, 6.2.1.3
   ATP + CoA + fa11 -> AMP + PPi + fa11coa  (cytosol)
   Genes: TRUNC_050__k141_30242_2

9. (3R)-3-Hydroxybutanoyl-[acyl-carrier-protein] hydro-lyase, EC 4.2.1.59
   (R)-3-Hydroxybutanoyl-[acyl-carrier protein] -> H2O + But-2-enoyl-[acyl-carrier protein]  (cytosol)
   Genes: TRUNC_050__k141_38121_33

10. 3-hydroxyacyl-[acyl-carrier-protein] dehydratase (n-C4:0), EC 4.2.1.59
   (R)-3-Hydroxyacyl-[acyl-carrier protein] <-> H2O + But-2-enoyl-[acyl-carrier protein]  (cytosol)
   Genes: TRUNC_050__k141_38121_33

11. (3R)-3-Hydroxybutanoyl-[acyl-carrier-protein] hydro-lyase, EC 2.3.1.85, 2.3.1.86
   D-3-Hydroxyhexanoyl-[acp] <-> H2O + (2E)-Hexenoyl-[acp]  (cytosol)
   Genes: TRUNC_050__k141_30242_2 or TRUNC_050__k141_38121_33 or TRUNC_050__k141_45374_28

12. Hexanoyl-[acyl-carrier protein]:oxoacyl- and enoyl-reducing and thioester-hydrolysing), EC 2.3.1.85, 2.3.1.86
   H+ + NADPH + (2E)-Hexenoyl-[acp] -> NADP + Hexanoyl-ACP  (cytosol)
   Genes: TRUNC_050__k141_30242_2 or TRUNC_050__k141_45374_28

13. hexanoyl-[acyl-carrier protein]:malonyl-[acyl-carrier-protein] C-acyltransferase (decarboxylating), EC 2.3.1.179, 2.3.1.41
   H+ + Hexanoyl-ACP + Malonyl-acyl-carrierprotein- -> CO2 + 3-oxooctanoyl-acp + ACP  (cytosol)
   Genes: TRUNC_050__k141_30242_2 or TRUNC_050__k141_45374_15 or TRUNC_050__k141_45374_20 or TRUNC_050__k141_45374_28 or TRUNC_050__k141_50134_136

14. (3R)-3-Hydroxyoctanoyl-[acyl-carrier-protein]:NADP+ oxidoreductase, EC 2.3.1.85, 2.3.1.86
   NADP + (R)-3-Hydroxyoctanoyl-[acyl-carrier protein] <-> H+ + NADPH + 3-oxooctanoyl-acp  (cytosol)
   Genes: TRUNC_050__k141_30242_2 or TRUNC_050__k141_45374_17 or TRUNC_050__k141_45374_28

15. (3R)-3-Hydroxypalmitoyl-[acyl-carrier-protein] hydro-lyase, EC 2.3.1.85, 2.3.1.86
   R-3-hydroxypalmitoyl-acyl-carrierprotein- <-> H2O + (2E)-Hexadecenoyl-[acp]  (cytosol)
   Genes: TRUNC_050__k141_30242_2 or TRUNC_050__k141_38121_33 or TRUNC_050__k141_45374_28

16. Hexadecanoyl-[acyl-carrier protein:malonyl-CoA C-acyltransferase(decarboxylating, oxoacyl- and enoyl-reducing and thioester-hydrolysing), EC 2.3.1.85, 2.3.1.86
   H+ + NADPH + (2E)-Hexadecenoyl-[acp] -> NADP + hexadecanoyl-acp  (cytosol)
   Genes: TRUNC_050__k141_30242_2 or TRUNC_050__k141_45374_28

17. (3R)-3-Hydroxybutanoyl-[acyl-carrier-protein] hydro-lyase, EC 2.3.1.85, 2.3.1.86
   (R)-3-Hydroxyoctanoyl-[acyl-carrier protein] -> H2O + (2E)-Octenoyl-[acp]  (cytosol)
   Genes: TRUNC_050__k141_30242_2 or TRUNC_050__k141_38121_33 or TRUNC_050__k141_45374_28

18. Octanoyl-[acyl-carrier protein]:malonyl-CoA C-acyltransferase(decarboxylating, oxoacyl- and enoyl-reducing and thioester-hydrolysing), EC 2.3.1.85, 2.3.1.86
   H+ + NADPH + (2E)-Octenoyl-[acp] -> NADP + Octanoyl-ACP  (cytosol)
   Genes: TRUNC_050__k141_30242_2 or TRUNC_050__k141_45374_28

19. Octanoyl-[acyl-carrier protein]:malonyl-[acyl-carrier-protein] C-acyltransferase (decarboxylating), EC 2.3.1.179, 2.3.1.41
   H+ + Octanoyl-ACP + Malonyl-acyl-carrierprotein- -> CO2 + 3-oxodecanoyl-acp + ACP  (cytosol)
   Genes: TRUNC_050__k141_30242_2 or TRUNC_050__k141_45374_15 or TRUNC_050__k141_45374_20 or TRUNC_050__k141_45374_28 or TRUNC_050__k141_50134_136

20. (3R)-3-Hydroxydecanoyl-[acyl-carrier-protein]:NADP+ oxidoreductase, EC 2.3.1.85, 2.3.1.86
   H+ + NADPH + 3-oxodecanoyl-acp -> NADP + (R)-3-Hydroxydecanoyl-[acyl-carrier protein]  (cytosol)
   Genes: TRUNC_050__k141_30242_2 or TRUNC_050__k141_45374_17 or TRUNC_050__k141_45374_28

21. (3R)-3-Hydroxybutanoyl-[acyl-carrier-protein] hydro-lyase, EC 2.3.1.85, 2.3.1.86
   (R)-3-Hydroxydecanoyl-[acyl-carrier protein] <-> H2O + (2E)-Decenoyl-[acp]  (cytosol)
   Genes: TRUNC_050__k141_30242_2 or TRUNC_050__k141_38121_33 or TRUNC_050__k141_45374_28

22. Decanoyl-[acyl-carrier protein]:malonyl-CoA C-acyltransferase(decarboxylating, oxoacyl- and enoyl-reducing and thioester-hydrolysing), EC 2.3.1.85, 2.3.1.86
   H+ + NADPH + (2E)-Decenoyl-[acp] -> NADP + Decanoyl-ACP  (cytosol)
   Genes: TRUNC_050__k141_30242_2 or TRUNC_050__k141_45374_28

23. Decanoyl-[acyl-carrier protein]:malonyl-[acyl-carrier-protein] C-acyltransferase (decarboxylating), EC 2.3.1.179, 2.3.1.41
   H+ + Decanoyl-ACP + Malonyl-acyl-carrierprotein- -> CO2 + 3-oxododecanoyl-acp + ACP  (cytosol)
   Genes: TRUNC_050__k141_30242_2 or TRUNC_050__k141_45374_15 or TRUNC_050__k141_45374_20 or TRUNC_050__k141_45374_28 or TRUNC_050__k141_50134_136

24. (3R)-3-Hydroxydodecanoyl-[acyl-carrier-protein]:NADP+ oxidoreductase, EC 2.3.1.85, 2.3.1.86
   NADP + D-3-Hydroxydodecanoyl-[acp] <-> H+ + NADPH + 3-oxododecanoyl-acp  (cytosol)
   Genes: TRUNC_050__k141_30242_2 or TRUNC_050__k141_45374_17 or TRUNC_050__k141_45374_28

25. fatty-acyl-ACP hydrolase, EC 3.1.2.14
   H2O + Decanoyl-ACP -> H+ + ACP + Decanoate  (cytosol)

26. fatty-acid--CoA ligase (decanoate), peroxisomal, EC 6.2.1.2, 6.2.1.3
   ATP + CoA + Decanoate -> H+ + AMP + PPi + Decanoyl-CoA  (cytosol)
   Genes: TRUNC_050__k141_30242_2

27. fatty-acyl-ACP hydrolase, EC 3.1.2.14
   H2O + Octanoyl-ACP -> H+ + ACP + octanoate  (cytosol)

28. octanoyl-CoA ligase, EC 6.2.1.2, 6.2.1.3
   ATP + CoA + octanoate -> H+ + AMP + PPi + Octanoyl-CoA  (cytosol)
   Genes: TRUNC_050__k141_30242_2

29. (3R)-3-Hydroxypalmitoyl-[acyl-carrier-protein] hydro-lyase, EC 2.3.1.85, 2.3.1.86
   HMA <-> H2O + (2E)-Tetradecenoyl-[acp]  (cytosol)
   Genes: TRUNC_050__k141_30242_2 or TRUNC_050__k141_38121_33 or TRUNC_050__k141_45374_28

30. Tetradecanoyl-[acyl-carrier protein]:malonyl-CoA C-acyltransferase(decarboxylating, oxoacyl- and enoyl-reducing and thioester-hydrolysing), EC 2.3.1.85, 2.3.1.86
   H+ + NADPH + (2E)-Tetradecenoyl-[acp] -> NADP + Myristoyl-ACP  (cytosol)
   Genes: TRUNC_050__k141_30242_2 or TRUNC_050__k141_45374_28

31. Tetradecanoyl-[acyl-carrier protein]:malonyl-[acyl-carrier-protein] C-acyltransferase (decarboxylating), EC 2.3.1.179, 2.3.1.41
   H+ + Myristoyl-ACP + Malonyl-acyl-carrierprotein- -> CO2 + 3-oxohexadecanoyl-acp + ACP  (cytosol)
   Genes: TRUNC_050__k141_30242_2 or TRUNC_050__k141_45374_15 or TRUNC_050__k141_45374_20 or TRUNC_050__k141_45374_28 or TRUNC_050__k141_50134_136

32. (3R)-3-Hydroxypalmitoyl-[acyl-carrier-protein]:NADP+ oxidoreductase, EC 2.3.1.85, 2.3.1.86
   NADP + R-3-hydroxypalmitoyl-acyl-carrierprotein- <-> H+ + NADPH + 3-oxohexadecanoyl-acp  (cytosol)
   Genes: TRUNC_050__k141_30242_2 or TRUNC_050__k141_45374_17 or TRUNC_050__k141_45374_28

33. fatty-acyl-ACP hydrolase, EC 3.1.2.14
   H2O + Myristoyl-ACP -> H+ + ACP + Myristic acid  (cytosol)

34. acyl-coenzyme A ligase, EC 6.2.1.2, 6.2.1.3
   ATP + CoA + Myristic acid -> H+ + AMP + PPi + Myristoyl-CoA  (cytosol)
   Genes: TRUNC_050__k141_30242_2

35. (3R)-3-Hydroxyhexanoyl-[acyl-carrier-protein]:NADP+ oxidoreductase, EC 2.3.1.85, 2.3.1.86
   NADP + D-3-Hydroxyhexanoyl-[acp] <-> H+ + NADPH + 3-Oxohexanoyl-[acp]  (cytosol)
   Genes: TRUNC_050__k141_30242_2 or TRUNC_050__k141_45374_17 or TRUNC_050__k141_45374_28

36. (3R)-3-Hydroxybutanoyl-[acyl-carrier protein]:NADP+ oxidoreductase, EC 2.3.1.85, 2.3.1.86
   NADP + (R)-3-Hydroxybutanoyl-[acyl-carrier protein] <-> H+ + NADPH + Acetoacetyl-ACP  (cytosol)
   Genes: TRUNC_050__k141_30242_2 or TRUNC_050__k141_45374_17 or TRUNC_050__k141_45374_28

37. (3R)-3-Hydroxytetradecanoyl-[acyl-carrier-protein]:NADP+ oxidoreductase, EC 2.3.1.85, 2.3.1.86
   NADP + HMA <-> H+ + NADPH + 3-oxotetradecanoyl-acp  (cytosol)
   Genes: TRUNC_050__k141_30242_2 or TRUNC_050__k141_45374_17 or TRUNC_050__k141_45374_28

38. butyryl-[acyl-carrier protein]:malonyl-[acyl-carrier-protein] C-acyltransferase (decarboxylating), EC 2.3.1.179, 2.3.1.41
   H+ + Butyryl-ACP + Malonyl-acyl-carrierprotein- -> CO2 + 3-Oxohexanoyl-[acp] + ACP  (cytosol)
   Genes: TRUNC_050__k141_30242_2 or TRUNC_050__k141_45374_15 or TRUNC_050__k141_45374_20 or TRUNC_050__k141_45374_28 or TRUNC_050__k141_50134_136

39. Acyl-[acyl-carrier-protein]:malonyl-[acyl-carrier-protein] C-acyltransferase (decarboxylating), EC 2.3.1.179, 2.3.1.41
   H+ + Malonyl-acyl-carrierprotein- + Acetyl-ACP -> CO2 + Acetoacetyl-ACP + ACP  (cytosol)
   Genes: TRUNC_050__k141_30242_2 or TRUNC_050__k141_45374_15 or TRUNC_050__k141_45374_20 or TRUNC_050__k141_45374_28 or TRUNC_050__k141_50134_136

40. Dodecanoyl-[acyl-carrier protein]: malonyl-CoA C-acyltransferase(decarboxylating, oxoacyl- and enoyl-reducing and thioester-hydrolysing), EC 2.3.1.85, 2.3.1.86
   H+ + NADPH + (2E)-Dodecenoyl-[acp] -> NADP + Dodecanoyl-ACP  (cytosol)
   Genes: TRUNC_050__k141_30242_2 or TRUNC_050__k141_45374_28

41. dodecanoyl-[acyl-carrier-protein]:malonyl-[acyl-carrier-protein] C-acyltransferase (decarboxylating), EC 2.3.1.179, 2.3.1.41
   H+ + Dodecanoyl-ACP + Malonyl-acyl-carrierprotein- -> CO2 + 3-oxotetradecanoyl-acp + ACP  (cytosol)
   Genes: TRUNC_050__k141_30242_2 or TRUNC_050__k141_45374_15 or TRUNC_050__k141_45374_20 or TRUNC_050__k141_45374_28 or TRUNC_050__k141_50134_136

42. Dodecanoyl-[acyl-carrier-protein] hydrolase, EC 3.1.2.14
   H2O + Dodecanoyl-ACP -> H+ + ACP + ddca  (cytosol)

43. acyl-coenzyme A ligase, EC 6.2.1.2, 6.2.1.3
   ATP + CoA + ddca -> H+ + AMP + PPi + Lauroyl-CoA  (cytosol)
   Genes: TRUNC_050__k141_30242_2

44. 4-methyl-3-oxo-hexanoyl-ACP:NADP+ oxidoreductase, EC 1.1.1.100
   H+ + NADPH + 4-methyl-3-oxo-hexanoyl-ACP <-> NADP + 4-methyl-3-hydroxy-hexanoyl-ACP  (cytosol)
   Genes: TRUNC_050__k141_45374_17

45. 6-methyl-3-oxo-octanoyl-ACP:NADP+ oxidoreductase, EC 1.1.1.100
   H+ + NADPH + 6-methyl-3-oxo-octanoyl-ACP <-> NADP + 6-methyl-3-hydroxy-octanoyl-ACP  (cytosol)
   Genes: TRUNC_050__k141_45374_17

46. 8-methyl-3-oxo-decanoyl-ACP:NADP+ oxidoreductase, EC 1.1.1.100
   H+ + NADPH + 8-methyl-3-oxo-decanoyl-ACP <-> NADP + 8-methyl-3-hydroxy-decanoyl-ACP  (cytosol)
   Genes: TRUNC_050__k141_45374_17

47. 10-methyl-3-oxo-dodecanoyl-ACP:NADP+ oxidoreductase, EC 1.1.1.100
   H+ + NADPH + 10-methyl-3-oxo-dodecanoyl-ACP <-> NADP + 10-methyl-3-hydroxy-dodecanoyl-ACP  (cytosol)
   Genes: TRUNC_050__k141_45374_17

48. 12-methyl-3-oxo-tetra-decanoyl-ACP:NADP+ oxidoreductase, EC 1.1.1.100
   H+ + NADPH + 12-methyl-3-oxo-tetra-decanoyl-ACP <-> NADP + 12-methyl-3-hydroxy-tetra-decanoyl-ACP  (cytosol)
   Genes: TRUNC_050__k141_45374_17

49. 14-methyl-3-oxo-hexa-decanoyl-ACP:NADP+ oxidoreductase, EC 1.1.1.100
   H+ + NADPH + 14-methyl-3-oxo-hexa-decanoyl-ACP <-> NADP + 14-methyl-3-hydroxy-hexa-decanoyl-ACP  (cytosol)
   Genes: TRUNC_050__k141_45374_17

50. 5-methyl-3-oxo-hexanoyl-ACP:NADP+ oxidoreductase, EC 1.1.1.100
   H+ + NADPH + 5-methyl-3-oxo-hexanoyl-ACP <-> NADP + 5-methyl-3-hydroxy-hexanoyl-ACP  (cytosol)
   Genes: TRUNC_050__k141_45374_17

51. 7-methyl-3-oxo-octanoyl-ACP:NADP+ oxidoreductase, EC 1.1.1.100
   H+ + NADPH + 7-methyl-3-oxo-octanoyl-ACP <-> NADP + 7-methyl-3-hydroxy-octanoyl-ACP  (cytosol)
   Genes: TRUNC_050__k141_45374_17

52. 9-methyl-3-oxo-decanoyl-ACP:NADP+ oxidoreductase, EC 1.1.1.100
   H+ + NADPH + 9-methyl-3-oxo-decanoyl-ACP <-> NADP + 9-methyl-3-hydroxy-decanoyl-ACP  (cytosol)
   Genes: TRUNC_050__k141_45374_17

53. 11-methyl-3-oxo-dodecanoyl-ACP:NADP+ oxidoreductase, EC 1.1.1.100
   H+ + NADPH + 11-methyl-3-oxo-dodecanoyl-ACP <-> NADP + 11-methyl-3-hydroxy-dodecanoyl-ACP  (cytosol)
   Genes: TRUNC_050__k141_45374_17

54. 13-methyl-3-oxo-tetra-decanoyl-ACP:NADP+ oxidoreductase, EC 1.1.1.100
   H+ + NADPH + 13-methyl-3-oxo-tetra-decanoyl-ACP <-> NADP + 13-methyl-3-hydroxy-tetra-decanoyl-ACP  (cytosol)
   Genes: TRUNC_050__k141_45374_17

55. 15-methyl-3-oxo-hexa-decanoyl-ACP:NADP+ oxidoreductase, EC 1.1.1.100
   H+ + NADPH + 15-methyl-3-oxo-hexa-decanoyl-ACP <-> NADP + 15-methyl-3-hydroxy-hexa-decanoyl-ACP  (cytosol)
   Genes: TRUNC_050__k141_45374_17

56. 4-methyl-3-oxo-pentanoyl-ACP:NADP+ oxidoreductase, EC 1.1.1.100
   H+ + NADPH + 4-methyl-3-oxo-pentanoyl-ACP <-> NADP + 4-methyl-3-hydroxy-pentanoyl-ACP  (cytosol)
   Genes: TRUNC_050__k141_45374_17

57. 6-methyl-3-oxo-heptanoyl-ACP:NADP+ oxidoreductase, EC 1.1.1.100
   H+ + NADPH + 6-methyl-3-oxo-heptanoyl-ACP <-> NADP + 6-methyl-3-hydroxy-heptanoyl-ACP  (cytosol)
   Genes: TRUNC_050__k141_45374_17

58. 8-methyl-3-oxo-nonanoyl-ACP:NADP+ oxidoreductase, EC 1.1.1.100
   H+ + NADPH + 8-methyl-3-oxo-nonanoyl-ACP <-> NADP + 8-methyl-3-hydroxy-nonanoyl-ACP  (cytosol)
   Genes: TRUNC_050__k141_45374_17

59. 10-methyl-3-oxo-undecanoyl-ACP:NADP+ oxidoreductase, EC 1.1.1.100
   H+ + NADPH + 10-methyl-3-oxo-undecanoyl-ACP <-> NADP + 10-methyl-3-hydroxy-undecanoyl-ACP  (cytosol)
   Genes: TRUNC_050__k141_45374_17

60. 12-methyl-3-oxo-tridecanoyl-ACP:NADP+ oxidoreductase, EC 1.1.1.100
   H+ + NADPH + 12-methyl-3-oxo-tridecanoyl-ACP <-> NADP + 12-methyl-3-hydroxy-tridecanoyl-ACP  (cytosol)
   Genes: TRUNC_050__k141_45374_17

61. 14-methyl-3-oxo-pentadecanoyl-ACP:NADP+ oxidoreductase, EC 1.1.1.100
   H+ + NADPH + 14-methyl-3-oxo-pentadecanoyl-ACP <-> NADP + 14-methyl-3-hydroxy-pentadecanoyl-ACP  (cytosol)
   Genes: TRUNC_050__k141_45374_17

62. 3-Hydroxyoctodecanoyl-ACP:NADP+ oxidoreductase, EC 1.1.1.100
   H+ + NADPH + 3-Oxooctodecanoyl-ACP <-> NADP + 3-Hydroxyoctodecanoyl-ACP  (cytosol)
   Genes: TRUNC_050__k141_45374_17

63. (3R)-3-Hydroxypalmitoyl-[acyl-carrier protein] hydro-lyase, EC 4.2.1.59
   R-3-hydroxypalmitoyl-acyl-carrierprotein- <-> H2O + 2-Hexadecenoyl-[acyl-carrier protein]  (cytosol)
   Genes: TRUNC_050__k141_38121_33

64. 3-oxoacyl-[acyl-carrier-protein] synthase (n-C12:1), EC 2.3.1.179, 2.3.1.41
   H+ + Malonyl-acyl-carrierprotein- + cis-dec-3-enoyl-[acyl-carrier protein] -> CO2 + ACP + 3-oxo-cis-dodec-5-enoyl-[acyl-carrier protein]  (cytosol)
   Genes: TRUNC_050__k141_45374_20 or TRUNC_050__k141_50134_136

65. 3-oxoacyl-[acyl-carrier-protein] reductase (n-C12:1), EC 1.1.1.100
   H+ + NADPH + 3-oxo-cis-dodec-5-enoyl-[acyl-carrier protein] <-> NADP + (R)-3-hydroxy-cis-dodec-5-enoyl-[acyl-carrier protein]  (cytosol)
   Genes: TRUNC_050__k141_45374_17

66. 3-hydroxyacyl-[acyl-carrier-protein] dehydratase (n-C12:1), EC 4.2.1.59
   (R)-3-hydroxy-cis-dodec-5-enoyl-[acyl-carrier protein] -> H2O + trans-3-cis-5-dodecenoyl-[acyl-carrier protein]  (cytosol)
   Genes: TRUNC_050__k141_38121_33

67. 3-oxoacyl-[acyl-carrier-protein] synthase (n-C14:1), EC 2.3.1.179, 2.3.1.41
   H+ + Malonyl-acyl-carrierprotein- + cis-dodec-5-enoyl-[acyl-carrier protein] -> CO2 + ACP + 3-oxo-cis-myristol-7-eoyl-[acyl-carrier protein]  (cytosol)
   Genes: TRUNC_050__k141_45374_20 or TRUNC_050__k141_50134_136

68. 3-oxoacyl-[acyl-carrier-protein] reductase (n-C14:1), EC 1.1.1.100
   H+ + NADPH + 3-oxo-cis-myristol-7-eoyl-[acyl-carrier protein] <-> NADP + (R)-3-hydroxy-cis-myristol-7-eoyl-[acyl-carrier protein]  (cytosol)
   Genes: TRUNC_050__k141_45374_17

69. 3-hydroxyacyl-[acyl-carrier-protein] dehydratase (n-C14:1), EC 4.2.1.59
   (R)-3-hydroxy-cis-myristol-7-eoyl-[acyl-carrier protein] -> H2O + trans-3-cis-7-myristoleoyl-[acyl-carrier protein]  (cytosol)
   Genes: TRUNC_050__k141_38121_33

70. 3-oxoacyl-[acyl-carrier-protein] synthase (n-C16:1), EC 2.3.1.179, 2.3.1.41
   H+ + Malonyl-acyl-carrierprotein- + Tetradecenoyl-ACP -> CO2 + ACP + 3-oxo-cis-palm-9-eoyl-[acyl-carrier protein]  (cytosol)
   Genes: TRUNC_050__k141_45374_20 or TRUNC_050__k141_50134_136

71. 3-oxoacyl-[acyl-carrier-protein] reductase (n-C16:1), EC 1.1.1.100
   H+ + NADPH + 3-oxo-cis-palm-9-eoyl-[acyl-carrier protein] <-> NADP + (R)-3-hydroxy-cis-palm-9-eoyl-[acyl-carrier protein]  (cytosol)
   Genes: TRUNC_050__k141_45374_17

72. 3-hydroxyacyl-[acyl-carrier-protein] dehydratase (n-C16:1), EC 4.2.1.59
   (R)-3-hydroxy-cis-palm-9-eoyl-[acyl-carrier protein] -> H2O + trans-3-cis-9-palmitoleoyl-[acyl-carrier protein]  (cytosol)
   Genes: TRUNC_050__k141_38121_33

73. 3-oxoacyl-[acyl-carrier-protein] synthase (n-C18:0), EC 2.3.1.179, 2.3.1.41
   H+ + Malonyl-acyl-carrierprotein- + Palmitoyl-ACP -> CO2 + ACP + 3-Oxooctadecanoyl-[acyl-carrier protein]  (cytosol)
   Genes: TRUNC_050__k141_45374_20 or TRUNC_050__k141_50134_136

74. 3-oxoacyl-[acyl-carrier-protein] reductase (n-C18:0), EC 1.1.1.100
   H+ + NADPH + 3-Oxooctadecanoyl-[acyl-carrier protein] <-> NADP + R-3-Hydroxyoctadecanoyl-acyl-carrierprotein-  (cytosol)
   Genes: TRUNC_050__k141_45374_17

75. 3-hydroxyacyl-[acyl-carrier-protein] dehydratase (n-C18:0), EC 4.2.1.59
   R-3-Hydroxyoctadecanoyl-acyl-carrierprotein- -> H2O + trans-octadec-2-enoyl-[acyl-carrier protein]  (cytosol)
   Genes: TRUNC_050__k141_38121_33

76. 3-oxoacyl-[acyl-carrier-protein] synthase (n-C18:1), EC 2.3.1.179, 2.3.1.41
   H+ + Malonyl-acyl-carrierprotein- + Hexadecenoyl-ACP -> CO2 + ACP + 3-oxo-cis-vacc-11-enoyl-[acyl-carrier protein]  (cytosol)
   Genes: TRUNC_050__k141_45374_20 or TRUNC_050__k141_50134_136

77. 3-oxoacyl-[acyl-carrier-protein] reductase (n-C18:1), EC 1.1.1.100
   H+ + NADPH + 3-oxo-cis-vacc-11-enoyl-[acyl-carrier protein] <-> NADP + (R)-3-hydroxy-cis-vacc-11-enoyl-[acyl-carrier protein]  (cytosol)
   Genes: TRUNC_050__k141_45374_17

78. 3-hydroxyacyl-[acyl-carrier-protein] dehydratase (n-C18:1), EC 4.2.1.59
   (R)-3-hydroxy-cis-vacc-11-enoyl-[acyl-carrier protein] -> H2O + trans-3-cis-11-vacceoyl-[acyl-carrier protein]  (cytosol)
   Genes: TRUNC_050__k141_38121_33

79. fatty-acid-CoA ligase (decanoate transport via vectoral Co-A coupling), EC 6.2.1.2, 6.2.1.3
   ATP [cytosol] + CoA [cytosol] + H+ [extracellular space] + Decanoate [extracellular space] -> 2 H+ [cytosol] + AMP [cytosol] + PPi [cytosol] + Decanoyl-CoA [cytosol]
   Genes: TRUNC_050__k141_30242_2

80. fatty-acid-CoA ligase (dodecanoate transport via vectoral Co-A coupling), EC 6.2.1.2, 6.2.1.3
   ATP [cytosol] + CoA [cytosol] + H+ [extracellular space] + ddca [extracellular space] -> 2 H+ [cytosol] + AMP [cytosol] + PPi [cytosol] + Lauroyl-CoA [cytosol]
   Genes: TRUNC_050__k141_30242_2

81. fatty-acid-CoA ligase (tetradecanoate transport via vectoral Co-A coupling), EC 6.2.1.2, 6.2.1.3
   ATP [cytosol] + CoA [cytosol] + H+ [extracellular space] + Myristic acid [extracellular space] -> 2 H+ [cytosol] + AMP [cytosol] + PPi [cytosol] + Myristoyl-CoA [cytosol]
   Genes: TRUNC_050__k141_30242_2

82. fatty-acid-CoA ligase (tetradecenoate transport via vectoral Co-A coupling), EC 6.2.1.2, 6.2.1.3
   ATP [cytosol] + CoA [cytosol] + H+ [extracellular space] + tetradecenoate [extracellular space] -> H+ [cytosol] + AMP [cytosol] + PPi [cytosol] + Tetradecenoyl-CoA [cytosol]
   Genes: TRUNC_050__k141_30242_2

83. fatty-acid-CoA ligase (hexadecanoate transport via vectoral Co-A coupling), EC 6.2.1.2, 6.2.1.3
   ATP [cytosol] + CoA [cytosol] + H+ [extracellular space] + Palmitate [extracellular space] -> 2 H+ [cytosol] + AMP [cytosol] + PPi [cytosol] + Palmitoyl-CoA [cytosol]
   Genes: TRUNC_050__k141_30242_2

84. fatty-acid-CoA ligase (hexadecenoate transport via vectoral Co-A coupling), EC 6.2.1.2, 6.2.1.3
   ATP [cytosol] + CoA [cytosol] + H+ [extracellular space] + hexadecenoate [extracellular space] -> H+ [cytosol] + AMP [cytosol] + PPi [cytosol] + Hexadecenoyl-CoA [cytosol]
   Genes: TRUNC_050__k141_30242_2

85. fatty-acid-CoA ligase (octadecanoate transport via vectoral Co-A coupling), EC 6.2.1.2, 6.2.1.3
   ATP [cytosol] + CoA [cytosol] + H+ [extracellular space] + ocdca [extracellular space] -> 2 H+ [cytosol] + AMP [cytosol] + PPi [cytosol] + strcoa [cytosol]
   Genes: TRUNC_050__k141_30242_2

86. fatty-acid-CoA ligase (octadecenoate transport via vectoral Co-A coupling), EC 6.2.1.2, 6.2.1.3
   ATP [cytosol] + CoA [cytosol] + H+ [extracellular space] + octadecenoate [extracellular space] -> H+ [cytosol] + AMP [cytosol] + PPi [cytosol] + Octadecenoyl-CoA [cytosol]
   Genes: TRUNC_050__k141_30242_2

87. fatty-acid-CoA ligase (hexanoate transport via vectoral Co-A coupling), EC 6.2.1.2, 6.2.1.3
   ATP [cytosol] + CoA [cytosol] + H+ [extracellular space] + Hexanoate [extracellular space] -> 2 H+ [cytosol] + AMP [cytosol] + PPi [cytosol] + Hexanoyl-CoA [cytosol]
   Genes: TRUNC_050__k141_30242_2

88. fatty-acid-CoA ligase (octanoate transport via vectoral Co-A coupling), EC 6.2.1.2, 6.2.1.3
   ATP [cytosol] + CoA [cytosol] + H+ [extracellular space] + octanoate [extracellular space] -> 2 H+ [cytosol] + AMP [cytosol] + PPi [cytosol] + Octanoyl-CoA [cytosol]
   Genes: TRUNC_050__k141_30242_2

89. fatty-acid--CoA ligase (octadecynoate), EC 6.2.1.2, 6.2.1.3
   ATP + CoA + octadecynoate -> AMP + PPi + Octadecynoyl-CoA  (cytosol)
   Genes: TRUNC_050__k141_30242_2

90. fatty-acyl-ACP hydrolase, EC 3.1.2.14
   H2O + Octadecanoyl-ACP -> H+ + ACP + ocdca  (cytosol)

91. acyl-coenzyme A ligase, EC 6.2.1.2, 6.2.1.3
   ATP + CoA + ocdca -> H+ + AMP + PPi + strcoa  (cytosol)
   Genes: TRUNC_050__k141_30242_2

92. fatty-acid--CoA ligase (Iso-C16:1), EC 6.2.1.2, 6.2.1.3
   ATP + CoA + Fatty acid (Iso-C16:1) <-> H+ + AMP + PPi + Iso-C16:1 CoA  (cytosol)
   Genes: TRUNC_050__k141_30242_2

93. fatty-acid--CoA ligase (anteiso-C17:1), EC 6.2.1.2, 6.2.1.3
   ATP + CoA + Fatty acid (Anteiso-C17:1) <-> H+ + AMP + PPi + Anteiso-C17:1 CoA  (cytosol)
   Genes: TRUNC_050__k141_30242_2

94. fatty-acid--CoA ligase (Iso-C17:1), EC 6.2.1.2, 6.2.1.3
   ATP + CoA + Fatty acid (Iso-C17:1) <-> H+ + AMP + PPi + Iso-C17:1 CoA  (cytosol)
   Genes: TRUNC_050__k141_30242_2

95. fatty-acid--CoA ligase (Iso-C14:0), EC 6.2.1.2, 6.2.1.3
   ATP + CoA + fa1 -> AMP + PPi + Iso-C14:0 CoA  (cytosol)
   Genes: TRUNC_050__k141_30242_2

96. fatty-acid--CoA ligase (anteiso-C15:0), EC 6.2.1.2, 6.2.1.3
   ATP + CoA + fa4 -> AMP + PPi + Anteiso-C15:0 CoA  (cytosol)
   Genes: TRUNC_050__k141_30242_2

97. fatty-acid--CoA ligase (Iso-C15:0), EC 6.2.1.2, 6.2.1.3
   ATP + CoA + fa3 -> AMP + PPi + Iso-C15:0 CoA  (cytosol)
   Genes: TRUNC_050__k141_30242_2

98. fatty-acid--CoA ligase (Iso-C16:0), EC 6.2.1.2, 6.2.1.3
   ATP + CoA + fa6 -> AMP + PPi + Iso-C16:0 CoA  (cytosol)
   Genes: TRUNC_050__k141_30242_2

99. fatty-acid--CoA ligase (Iso-C17:0), EC 6.2.1.2, 6.2.1.3
   ATP + CoA + fa11 -> AMP + PPi + Iso-C17:0 CoA  (cytosol)
   Genes: TRUNC_050__k141_30242_2

100. acyl coa transferase (c18:1(c9)), EC 6.2.1.2, 6.2.1.3
   ATP + CoA + Oleate -> H+ + AMP + PPi + cis-octadec-9-enoyl-coa  (cytosol)
   Genes: TRUNC_050__k141_30242_2

101. b-ketoacyl synthetase (Iso-C14:0), EC 2.3.1.179, 2.3.1.41
   12 H+ + 8 NADPH + 4 Malonyl-acyl-carrierprotein- + Iso-C6:0 ACP -> 4 CO2 + 4 H2O + 8 NADP + 4 ACP + Iso-C14:0 ACP  (cytosol)
   Genes: TRUNC_050__k141_45374_20 or TRUNC_050__k141_50134_136

102. b-ketoacyl synthetase (Iso-C15:0), EC 2.3.1.179, 2.3.1.41
   12 H+ + 8 NADPH + 4 Malonyl-acyl-carrierprotein- + Iso-C7:0 ACP -> 4 CO2 + 4 H2O + 8 NADP + 4 ACP + iso-C15:0 ACP  (cytosol)
   Genes: TRUNC_050__k141_45374_20 or TRUNC_050__k141_50134_136

103. b-ketoacyl synthetase (C15:0), EC 2.3.1.179, 2.3.1.41
   15 H+ + 10 NADPH + 5 Malonyl-acyl-carrierprotein- + Fatty Acid (n-C5:0 ACP) -> 5 CO2 + 5 H2O + 10 NADP + 5 ACP + pentadecanoyl-ACP (n-C15:0ACP)  (cytosol)
   Genes: TRUNC_050__k141_45374_20 or TRUNC_050__k141_50134_136

104. b-ketoacyl synthetase (Iso-C16:0), EC 2.3.1.179, 2.3.1.41
   15 H+ + 10 NADPH + 5 Malonyl-acyl-carrierprotein- + Iso-C6:0 ACP -> 5 CO2 + 5 H2O + 10 NADP + 5 ACP + Iso-C16:0 ACP  (cytosol)
   Genes: TRUNC_050__k141_45374_20 or TRUNC_050__k141_50134_136

105. b-ketoacyl synthetase (C17:0), EC 2.3.1.179, 2.3.1.41
   18 H+ + 12 NADPH + 6 Malonyl-acyl-carrierprotein- + Fatty Acid (n-C5:0 ACP) -> 6 CO2 + 6 H2O + 12 NADP + 6 ACP + heptadecanoyl-ACP (n-C17:0ACP)  (cytosol)
   Genes: TRUNC_050__k141_45374_20 or TRUNC_050__k141_50134_136

106. RXN-9548, EC 3.1.2.14
   H2O + Stearoyl-[acyl-carrier protein] -> H+ + ACP + ocdca  (cytosol)

Genes: TRUNC_050__k141_30242_2, TRUNC_050__k141_38121_33, TRUNC_050__k141_45374_28, TRUNC_050__k141_45374_17, TRUNC_050__k141_45374_15, TRUNC_050__k141_45374_20, TRUNC_050__k141_50134_136